filtered-Reactions.tbl (DriesClose/Validation-PaRMMoSaHN): glycine betaine degradation III
Organism: an organism or community that the file does not name
5 reactions and 3 genes.

1. L-serine ammonia-lyase (rxn00165_c0), EC 4.3.1.17, 4.2.1.13
   L-Serine => Pyruvate + NH3  (cytosol)
   Genes: OCPOBL_05135

2. L-Serine hydro-lyase (deaminating) (rxn00426_c0), EC 4.3.1.17, 4.2.1.13
   L-Serine <=> H2O + Dehydroalanine  (cytosol)
   Genes: OCPOBL_05135

3. 2-Aminoacrylate aminohydrolase (rxn14245_c0), EC 4.3.1.17, 4.2.1.13
   H2O + Dehydroalanine => Pyruvate + NH3  (cytosol)
   Genes: OCPOBL_05135

4. 5,10-Methylenetetrahydrofolate:glycine hydroxymethyltransferase (rxn00692_c0), EC 2.1.2.1
   H2O + Glycine + 5-10-Methylenetetrahydrofolate <=> L-Serine + Tetrahydrofolate  (cytosol)
   Genes: OCPOBL_23760 or OCPOBL_26930

5. 5,10-methylenetetrahydromethanopterin:glycine hydroxymethyltransferase (rxn15964_c0), EC 2.1.2.1
   L-Serine + H4MPT => H2O + Glycine + 5,10-Methylenetetrahydromethanopterin  (cytosol)
   Genes: OCPOBL_23760 or OCPOBL_26930

Genes: OCPOBL_05135, OCPOBL_23760, OCPOBL_26930